ibsu1147_bigg (kagekageyamayama/B.subtillis-EPS-GEM): Central Metabolism
Organism: Bacillus subtilis subsp. subtilis str. 168
3 reactions and 5 genes.
The model file names no subsystems; reactions are grouped by the subsystem or pathway that their identifiers have in BiGG, VMH, KEGG or MetaCyc, so a group may be only a fragment of its pathway.

1. Butyrate-acetoacetate CoA-transferase subunit B (EC 2.8.3.9);Butyrate-acetoacetate CoA-transferase subunit A (EC 2.8.3.9)(BSU38990) (OCOAT1)
   Acetoacetate + Succinyl-CoA <-> Acetoacetyl-CoA + Succinate  (cytosol)
   Genes: scoB and scoA

2. Isobutyryl-CoA mutase (IBTMr), EC 5.4.99.13
   2-Methylpropanoyl-CoA <-> Butanoyl-CoA  (cytosol)

3. Myo-inositol 2-dehydrogenase (EC 1.1.1.18);myo-inositol 2-dehydrogenase(BSU27770);Myo-inositol 2-dehydrogenase like (EC 1.1.1.18)(BSU10850) (INS2D)
   myo-Inositol + NAD+ <-> 2,4,6/3,5-Pentahydroxycyclohexanone + H+ + NADH  (cytosol)
   Genes: iolG or iolX or yrbE

Genes: scoB, scoA, iolG, iolX, yrbE